512314.0 (lanl/friendlyNets): beta-Alanine metabolism
Organism: uncultured Roseburia sp.
3 reactions and 3 genes.
The model file names no subsystems; reactions are grouped by the subsystem or pathway that their identifiers have in BiGG, VMH, KEGG or MetaCyc, so a group may be only a fragment of its pathway.

- L-Aspartate + H+ → beta-Alanine + CO2 in the cytosol. L-aspartate 1-carboxy-lyase (beta-alanine-forming) (EC 4.1.1.11, 4.1.1.15), encoded by SCI30262.1.
- NADH + 2 H+ + beta-Alanine ⇌ 3-Aminopropanal + H2O + NAD in the cytosol. 3-aminopropanal:NAD+ oxidoreductase (EC 1.2.1.-, 1.2.1.19, 1.2.1.3), encoded by SCI54006.1.
- ATP + beta-Alanine + Pantoate → PPi + AMP + 2 H+ + PAN in the cytosol. (R)-Pantoate:beta-alanine ligase (AMP-forming) (EC 6.3.2.1), encoded by SCI30291.1.